Ascorbate and aldarate metabolism in Homo sapiens
Subsystem of blankName (saracardoso/Metabolic_Models), a genome-scale metabolic model of Homo sapiens. It holds 11 reactions and 8 genes.

1. MAR06393
   hydroxide + monodehydroascorbate → dehydroascorbic acid + H2O  (cytosol)
   Evidence: PMID 11160563 Closed in the default model.

2. MAR06394, EC 1.8.5.-
   ascorbate + lipoic acid ⇌ dehydroascorbic acid + dihydrolipoate  (cytosol)
   Evidence: PMID 11160563

3. MAR06396
   dehydroascorbic acid + H+ + NADPH → ascorbate + NADP+  (cytosol)
   Genes: GLRX2 or GLRX

4. MAR08619
   ascorbate + 2 H+ + 2 O2- → dehydroascorbic acid + 2 H2O2  (cytosol) Closed in the default model.

5. MAR08620
   dehydroascorbic acid + 2 GSH → ascorbate + GSSG  (cytosol) Closed in the default model.

6. MAR08621
   dehydroascorbic acid + H2O → 2,3-diketo-L-gulonate  (cytosol) Closed in the default model.

7. MAR08624
   2,3-diketo-L-gulonate + H2O2 → 2 H+ + oxalate + threonate  (cytosol) Closed in the default model.

8. MAR08345
   D-glucurono-6,3-lactone + H2O ⇌ glucuronate + H+  (endoplasmic reticulum)

9. MAR08346
   H2O + L-gulono-1,4-lactone → H+ + L-gulonate  (endoplasmic reticulum)
   Genes: RGN Closed in the default model.

10. MAR08348
   D-glucurono-6,3-lactone + H+ + NADPH → L-gulono-1,4-lactone + NADP+  (cytosol) Closed in the default model.

11. MAR08349, EC 1.2.1.3
   D-glucurono-6,3-lactone + 2 H2O + NAD+ → D-glucarate + 3 H+ + NADH  (cytosol)
   Genes: ALDH3A2 or ALDH2 or ALDH1B1 or ALDH9A1 or ALDH7A1